iJL208 with inactive CHTNDAe (jclachance/iJL208): Transport
Organism: an organism or community that the file does not name
64 reactions and 42 genes.

1. Acetate transporter
   Acetate [cytosol] ⇌ Acetate [extracellular space]

2. Adenine transport in via proton symport
   Adenine [cytosol] + H+ [extracellular space] ⇌ Adenine [extracellular space] + H+ [cytosol]
   Genes: nox [Mfl653] or Mfl413 or Mfl658

3. L-arginine transport in via proton symport
   L-Arginine [extracellular space] + H+ [extracellular space] → L-Arginine [cytosol] + H+ [cytosol]
   Genes: Mfl605 or (Mfl183 and Mfl184)

4. L-ascorbate transport via PEP:Pyr PTS
   L-Ascorbate [extracellular space] + Phosphoenolpyruvate [cytosol] → L-ascorbate-6-phosphate [cytosol] + Pyruvate [cytosol]
   Genes: ulaA [Mfl643] and Mfl565

5. L-asparagine transport in via proton symport
   L-Asparagine [extracellular space] + H+ [extracellular space] → L-Asparagine [cytosol] + H+ [cytosol]
   Genes: Mfl605 or (Mfl183 and Mfl184)

6. Choline transport diffusion
   Choline [cytosol] ⇌ Choline [extracellular space]

7. CO2 transporter via diffusion
   CO2 [extracellular space] ⇌ CO2 [cytosol]

8. CoA transporter
   CoA [extracellular space] ⇌ CoA [cytosol]

9. Dipeptide transport via ABC system (ala-asp)
   L-alanyl-L-aspartate [extracellular space] + ATP [cytosol] + H2O [cytosol] → ADP [cytosol] + L-alanyl-L-aspartate [cytosol] + H+ [cytosol] + Phosphate [cytosol]
   Genes: Mfl094 and Mfl095 and Mfl096 and dppF [Mfl097] and Mfl098

10. Dipeptide transport via ABC system (gly-glu)
   ATP [cytosol] + glycyl-L-glutamic acid [extracellular space] + H2O [cytosol] → ADP [cytosol] + glycyl-L-glutamic acid [cytosol] + H+ [cytosol] + Phosphate [cytosol]
   Genes: Mfl094 and Mfl095 and Mfl096 and dppF [Mfl097] and Mfl098

11. Dipeptide transport via ABC system (gly-met)
   ATP [cytosol] + N-Glycyl-L-methionine [extracellular space] + H2O [cytosol] → ADP [cytosol] + N-Glycyl-L-methionine [cytosol] + H+ [cytosol] + Phosphate [cytosol]
   Genes: Mfl094 and Mfl095 and Mfl096 and dppF [Mfl097] and Mfl098

12. Dipeptide transport via ABC system (met-ala)
   ATP [cytosol] + H2O [cytosol] + met-L-ala-L [extracellular space] → ADP [cytosol] + H+ [cytosol] + met-L-ala-L [cytosol] + Phosphate [cytosol]
   Genes: Mfl094 and Mfl095 and Mfl096 and dppF [Mfl097] and Mfl098

13. Dipeptide transport via ABC system (gly-asp)
   ATP [cytosol] + N-glycyl-L-aspartic acid [extracellular space] + H2O [cytosol] → ADP [cytosol] + N-glycyl-L-aspartic acid [cytosol] + H+ [cytosol] + Phosphate [cytosol]
   Genes: Mfl094 and Mfl095 and Mfl096 and dppF [Mfl097] and Mfl098

14. Dipeptide transport via ABC system (gly-pro-L)
   ATP [cytosol] + L-Proline, 1-glycyl- [extracellular space] + H2O [cytosol] → ADP [cytosol] + L-Proline, 1-glycyl- [cytosol] + H+ [cytosol] + Phosphate [cytosol]
   Genes: Mfl094 and Mfl095 and Mfl096 and dppF [Mfl097] and Mfl098

15. Dipeptide transport via ABC system (cgly)
   ATP [cytosol] + Cys-Gly [extracellular space] + H2O [cytosol] → ADP [cytosol] + Cys-Gly [cytosol] + H+ [cytosol] + Phosphate [cytosol]
   Genes: Mfl094 and Mfl095 and Mfl096 and dppF [Mfl097] and Mfl098

16. Dipeptide transport via ABC system (ala-gln)
   ala-L-gln-L [extracellular space] + ATP [cytosol] + H2O [cytosol] → ADP [cytosol] + ala-L-gln-L [cytosol] + H+ [cytosol] + Phosphate [cytosol]
   Genes: Mfl094 and Mfl095 and Mfl096 and dppF [Mfl097] and Mfl098

17. Dipeptide transport via ABC system (ala-glu)
   ala-L-glu-L [extracellular space] + ATP [cytosol] + H2O [cytosol] → ADP [cytosol] + ala-L-glu-L [cytosol] + H+ [cytosol] + Phosphate [cytosol]
   Genes: Mfl094 and Mfl095 and Mfl096 and dppF [Mfl097] and Mfl098

18. Dipeptide transport via ABC system (ala-gly)
   L-alanylglycine [extracellular space] + ATP [cytosol] + H2O [cytosol] → L-alanylglycine [cytosol] + ADP [cytosol] + H+ [cytosol] + Phosphate [cytosol]
   Genes: Mfl094 and Mfl095 and Mfl096 and dppF [Mfl097] and Mfl098

19. Dipeptide transport via ABC system (ala-his)
   Alanylhistidine [extracellular space] + ATP [cytosol] + H2O [cytosol] → ADP [cytosol] + Alanylhistidine [cytosol] + H+ [cytosol] + Phosphate [cytosol]
   Genes: Mfl094 and Mfl095 and Mfl096 and dppF [Mfl097] and Mfl098

20. Dipeptide transport via ABC system (ala-leu)
   N-L-Alanyl-L-leucine [extracellular space] + ATP [cytosol] + H2O [cytosol] → ADP [cytosol] + N-L-Alanyl-L-leucine [cytosol] + H+ [cytosol] + Phosphate [cytosol]
   Genes: Mfl094 and Mfl095 and Mfl096 and dppF [Mfl097] and Mfl098

21. Dipeptide transport via ABC system (ala-thr)
   N-L-alanyl-L-threonine [extracellular space] + ATP [cytosol] + H2O [cytosol] → ADP [cytosol] + N-L-alanyl-L-threonine [cytosol] + H+ [cytosol] + Phosphate [cytosol]
   Genes: Mfl094 and Mfl095 and Mfl096 and dppF [Mfl097] and Mfl098

22. Dipeptide transport via ABC system (gly-asn)
   ATP [cytosol] + glycyl-L-asparagine [extracellular space] + H2O [cytosol] → ADP [cytosol] + glycyl-L-asparagine [cytosol] + H+ [cytosol] + Phosphate [cytosol]
   Genes: Mfl094 and Mfl095 and Mfl096 and dppF [Mfl097] and Mfl098

23. Dipeptide transport via ABC system (gly-gln)
   ATP [cytosol] + L-Glycylglutamine [extracellular space] + H2O [cytosol] → ADP [cytosol] + L-Glycylglutamine [cytosol] + H+ [cytosol] + Phosphate [cytosol]
   Genes: Mfl094 and Mfl095 and Mfl096 and dppF [Mfl097] and Mfl098

24. folate transport via proton simport
   Folate [extracellular space] + H+ [extracellular space] ⇌ Folate [cytosol] + H+ [cytosol]
   Genes: Mfl061 and Mfl086

25. Fructose transport via PEP:Pyr PTS (f6p generating)
   D-Fructose [extracellular space] + Phosphoenolpyruvate [cytosol] → D-Fructose 6-phosphate [cytosol] + Pyruvate [cytosol]
   Genes: fruA [Mfl181]

26. D-glucosamine transport via PEP:Pyr PTS
   D-Glucosamine [extracellular space] + Phosphoenolpyruvate [cytosol] → D-Glucosamine 6-phosphate [cytosol] + Pyruvate [cytosol]
   Genes: Mfl519 and Mfl565

27. D-glucose transport via PEP:Pyr PTS
   D-Glucose [extracellular space] + Phosphoenolpyruvate [cytosol] → D-Glucose 6-phosphate [cytosol] + Pyruvate [cytosol]
   Genes: (Mfl187 and Mfl565) or (ptsG_1 [Mfl214] and Mfl565)

28. Na+/glutamate symport
   L-Glutamate [extracellular space] + Sodium [extracellular space] → L-Glutamate [cytosol] + Sodium [cytosol]
   Genes: Mfl652

29. sn-Glycerol 3-phosphate transport via ABC system, EC 3.6.3.20
   ATP [cytosol] + Glycerol 3-phosphate [extracellular space] + H2O [cytosol] → ADP [cytosol] + Glycerol 3-phosphate [cytosol] + H+ [cytosol] + Phosphate [cytosol]
   Genes: ugpE [Mfl026] and Mfl023 and ugpC [Mfl024] and ugpA [Mfl025]

30. Guanine transport via proton symport
   Guanine [cytosol] + H+ [extracellular space] ⇌ Guanine [extracellular space] + H+ [cytosol]
   Genes: nox [Mfl653] or Mfl413 or Mfl658

31. H2O transport via diffusion
   H2O [extracellular space] ⇌ H2O [cytosol]

32. L-histidine transport in via proton symport
   H+ [extracellular space] + L-Histidine [extracellular space] → H+ [cytosol] + L-Histidine [cytosol]
   Genes: Mfl605 or (Mfl183 and Mfl184)

33. L-isoleucine transport in via proton symport
   H+ [extracellular space] + L-Isoleucine [extracellular space] → H+ [cytosol] + L-Isoleucine [cytosol]
   Genes: Mfl605 or (Mfl183 and Mfl184)

34. Myo-inositol transport
   H+ [extracellular space] + Myo-Inositol [extracellular space] ⇌ H+ [cytosol] + Myo-Inositol [cytosol]

35. L-lysine transport out via proton antiport
   H+ [extracellular space] + L-Lysine [cytosol] ⇌ H+ [cytosol] + L-Lysine [extracellular space]

36. L-lactate export via diffusion
   L-Lactate [cytosol] ⇌ L-Lactate [extracellular space]

37. Malate exchange, diffusion
   L-Malate [extracellular space] ⇌ L-Malate [cytosol]
   Genes: Mfl378

38. D-mannose transport via PEP:Pyr PTS
   D-mannose [extracellular space] + Phosphoenolpyruvate [cytosol] → D-Mannose 6-phosphate [cytosol] + Pyruvate [cytosol]
   Genes: ptsG_1 [Mfl214] and Mfl565

39. L-methionine transport via ABC system
   ATP [cytosol] + H2O [cytosol] + L-Methionine [extracellular space] ⇌ ADP [cytosol] + H+ [cytosol] + L-Methionine [cytosol] + Phosphate [cytosol]

40. Nicotinamide transport in via proton symport
   H+ [extracellular space] + Nicotinamide [extracellular space] ⇌ H+ [cytosol] + Nicotinamide [cytosol]
   Genes: nox [Mfl653] or Mfl413 or Mfl658

41. O2 transport by diffusion
   Oxygen [extracellular space] ⇌ O2 [cytosol]

42. Octadecanoate (n-C18:0) transport
   Octadecanoate (n-C18:0) [cytosol] ⇌ Octadecanoate (n-C18:0) [extracellular space]
   Genes: degV [Mfl590] and degV [Mfl591]

43. L-phenylalanine transport in/out via proton symport
   H+ [extracellular space] + L-Phenylalanine [extracellular space] ⇌ H+ [cytosol] + L-Phenylalanine [cytosol]

44. Phosphonate Transport abc
   ATP [cytosol] + H2O [cytosol] + Phosphonate [extracellular space] → ADP [cytosol] + H+ [cytosol] + Phosphate [cytosol] + Phosphonate [cytosol]
   Genes: P29 [Mfl572] and Mfl571 Closed in the default model.

45. L-proline transport in via proton symport
   H+ [extracellular space] + L-Proline [extracellular space] → H+ [cytosol] + L-Proline [cytosol]
   Genes: Mfl605 or (Mfl183 and Mfl184)

46. putrescine/ornithine antiporter
   Ornithine [cytosol] + Putrescine [extracellular space] ⇌ Ornithine [extracellular space] + Putrescine [cytosol]
   Genes: Mfl664

47. putrescine transport via ABC system, EC 3.6.3.31
   ATP [cytosol] + H2O [cytosol] + Putrescine [extracellular space] → ADP [cytosol] + H+ [cytosol] + Phosphate [cytosol] + Putrescine [cytosol]
   Genes: Mfl509 and potB [Mfl510] and Mfl511

48. riboflavin transport in via proton symport
   H+ [extracellular space] + Riboflavin [extracellular space] → H+ [cytosol] + Riboflavin [cytosol]
   Genes: Mfl576

49. D-ribose transport via ABC system, EC 3.6.3.17
   ATP [cytosol] + H2O [cytosol] + D-Ribose [extracellular space] → ADP [cytosol] + H+ [cytosol] + Phosphate [cytosol] + D-Ribose [cytosol]
   Genes: (rbsC [Mfl666] and Mfl667) and Mfl669 and Mfl668

50. L-serine transport in via proton symport
   H+ [extracellular space] + L-Serine [extracellular space] → H+ [cytosol] + L-Serine [cytosol]
   Genes: Mfl605 or (Mfl183 and Mfl184)

51. spermidine transport via ABC system, EC 3.6.3.31
   ATP [cytosol] + H2O [cytosol] + Spermidine [extracellular space] → ADP [cytosol] + H+ [cytosol] + Phosphate [cytosol] + Spermidine [cytosol]
   Genes: Mfl509 and potB [Mfl510] and Mfl511

52. sucrose transport via PEP:Pyr PTS
   Phosphoenolpyruvate [cytosol] + Sucrose [extracellular space] → Pyruvate [cytosol] + Sucrose 6-phosphate [cytosol]
   Genes: (Mfl516 and Mfl527) or (Mfl519 and Mfl565)

53. Thiamine transport via ABC system
   ATP [cytosol] + H2O [cytosol] + Thiamin [extracellular space] → ADP [cytosol] + H+ [cytosol] + Phosphate [cytosol] + Thiamin [cytosol]

54. Thymidine transport via diffusion
   Thymidine [cytosol] ⇌ Thymidine [extracellular space]

55. trehalose transport via PEP:Pyr PTS, EC 2.7.1.69
   Phosphoenolpyruvate [cytosol] + Trehalose [extracellular space] → Pyruvate [cytosol] + alpha,alpha'-Trehalose 6-phosphate [cytosol]
   Genes: Mfl500 and Mfl431 and Mfl426 and Mfl519 and Mfl565

56. L-tryptophan transport in via proton symport
   H+ [extracellular space] + L-Tryptophan [extracellular space] → H+ [cytosol] + L-Tryptophan [cytosol]
   Genes: Mfl605 or (Mfl183 and Mfl184)

57. tyrosine peroxisomal transport via proton symport
   H+ [cytosol] + L-Tyrosine [cytosol] ⇌ H+ [extracellular space] + L-Tyrosine [extracellular space]
   Genes: Mfl605 or (Mfl183 and Mfl184)

58. Uracil transport in via proton symport
   H+ [extracellular space] + Uracil [extracellular space] ⇌ H+ [cytosol] + Uracil [cytosol]
   Genes: nox [Mfl653] or Mfl413 or Mfl658

59. L-valine transport in via proton symport
   H+ [extracellular space] + L-Valine [extracellular space] → H+ [cytosol] + L-Valine [cytosol]
   Genes: Mfl605 or (Mfl183 and Mfl184)

60. xanthine reversible transport
   Xanthine [extracellular space] ⇌ Xanthine [cytosol]
   Genes: Mfl413 or Mfl658

61. Acetaldehyde transport
   Acetaldehyde [extracellular space] ⇌ Acetaldehyde [cytosol]

62. Guanosine transport
   Guanosine [extracellular space] ⇌ Guanosine [cytosol]

63. Lipoate transport
   Lipoate [extracellular space] ⇌ Lipoate [cytosol]

64. 1-pyrroline-5-carboxylate transport
   1-Pyrroline-5-carboxylate [cytosol] ⇌ 1-pyrroline-5-carboxylate [extracellular space]